Lysine metabolism in Prevotella veroralis DSM 19559
Subsystem of AGORA2 Prevotella veroralis DSM 19559, a genome-scale metabolic model of Prevotella veroralis DSM 19559, version 2.01. It holds 5 reactions and 4 genes.
Reactions are grouped by the subsystem they have in other AGORA2 strains.

reaction | equation | compartment | EC | gene rule | PMID
4HTHDS: 4-hydroxy-tetrahydrodipicolinate synthase | L-Aspartate 4-semialdehyde + Pyruvate <=> 4-hydroxy-tetrahydrodipicolinate + H2O + H+ | cytoplasm | - | 1122993.3.2172.peg | -
4HTHDR: 4-hydroxy-tetrahydrodipicolinate reductase | 4-hydroxy-tetrahydrodipicolinate + H+ + NADH <=> H2O + NAD+ + 2,3,4,5-Tetrahydrodipicolinate | cytoplasm | - | 1122993.3.907.peg | -
DHDPRyr: Dihydrodipicolinate reductase (NADPH), reversible | 2,3-Dihydrodipicolinate + H+ + NADPH <=> NADP+ + 2,3,4,5-Tetrahydrodipicolinate | cytoplasm | 1.3.1.26 | - | -
ACCOALYS2: Lysine biosynthesis AAA pathway 2/AcetylCoA to Lysine | N2-Acetyl-L-aminoadipyl-delta-phosphate + NADPH => N2-Acetyl-L-aminoadipate semialdehyde + NADP+ + phosphate | cytoplasm | - | g.29670.CDS.381 | -
DAPE: diaminopimelate epimerase | LL-2,6-Diaminoheptanedioate <=> meso-2,6-Diaminoheptanedioate | cytoplasm | 5.1.1.7 | 1122993.3.1174.peg | -

Genes: 1122993.3.907.peg, 1122993.3.2172.peg, g.29670.CDS.381, 1122993.3.1174.peg